A KEGG organism pathway
Organism: Alteromonas sp. 76-1 (Prokaryotes > Bacteria > other Gammaproteobacteria > Alteromonas)
The steps and any description are KEGG's general ones. This genome's genes are matched to them by orthology.
Only part of this genome's gene assignments is listed here.

Reaction sequence 1 (genes listed for only part of it)
1) Triacylglycerol => 1,2-Diacyl-sn-glycerol. Triacylglycerol + H2O <=> 1,2-Diacyl-sn-glycerol + Fatty acid (R02250, EC 3.1.1.3). Catalysed by TAG lipase / steryl ester hydrolase / phospholipase A2 / LPA acyltransferase: ALT761_02652.
2) 1,2-Diacyl-sn-glycerol => 1-Acylglycerol. 1,2-Diacyl-sn-glycerol + H2O <=> 1-Acylglycerol + Fatty acid (R02687, EC 3.1.1.3). Catalysed by TAG lipase / steryl ester hydrolase / phospholipase A2 / LPA acyltransferase: ALT761_02652.
3) 1-Acylglycerol => Glycerol. Reaction R01351.

Further reactions
- 1-Acyl-sn-glycerol 3-phosphate => Phosphatidate. Phosphatidate + CoA <=> 1-Acyl-sn-glycerol 3-phosphate + Acyl-CoA (R02241, EC 2.3.1.51). Catalysed by TAG lipase / steryl ester hydrolase / phospholipase A2 / LPA acyltransferase: ALT761_02652.
- 1,2-Diacyl-sn-glycerol => Phosphatidate. ATP + 1,2-Diacyl-sn-glycerol <=> ADP + Phosphatidate (R02240, EC 2.7.1.107). Catalysed by diacylglycerol kinase (ATP): ALT761_02033.

Name of this pathway: Glycerolipid metabolism - Alteromonas sp. 76-1
KEGG pathway alte00561
Class: Metabolism > Lipid metabolism
